# Non-homologous end-joining - Streptomyces sp. PAMC 26508
KEGG pathway strp03450
Organism: Streptomyces sp. PAMC 26508 (Prokaryotes > Bacteria > Actinomycetota > Streptomyces)
Projected from a reference pathway through KEGG orthologs, so not all of it need apply to this organism.
Class: Genetic Information Processing > Replication and repair

Genes
* F750_2703: ku domain protein [K10979]
* F750_4842: ku domain protein [K10979]
* ligD (F750_2702): ATP-dependent DNA ligase clustered with Ku protein [K01971; EC 6.5.1.1]
* ligD (F750_4841): ATP-dependent DNA ligase clustered with Ku protein [K01971; EC 6.5.1.1]
